One subsystem of 862515.4 (emmamglass/ProbioticsAndWomensHealth), a genome-scale metabolic model of Hoylesella marshii DSM 16973 = JCM 13450: 10 reactions and 12 genes.
The model file names no subsystems; reactions are grouped by the subsystem or pathway that their identifiers have in BiGG, VMH, KEGG or MetaCyc, so a group may be only a fragment of its pathway.
The model names genes by KEGG entries, such as peo:AS203_12020. These are probably homologs, not this organism's own genes.

1. 2-Oxosuccinamate amidohydrolase, EC 3.5.1.-, 3.5.1.3
   2-Oxosuccinamate + H2O ⇌ NH3 + Oxaloacetate  (cytosol)
   Genes: peo:AS203_12020

2. 2-Oxoglutaramate amidohydrolase, EC 3.5.1.-, 3.5.1.111, 3.5.1.3
   2-Oxoglutaramate + H2O ⇌ NH3 + 2-Oxoglutarate  (cytosol)
   Genes: peo:AS203_12020

3. Glutamate Dehydrogenase 2, EC 1.4.1.3, 1.4.1.4
   H2O + NADP + L-Glutamate ⇌ NADPH + NH3 + 2-Oxoglutarate + H+  (cytosol)
   Genes: mbj:KQ51_01037 or peo:AS203_01390 or poc:NCTC13071_02281

4. GOGAT, EC 1.4.1.13
   NADP + 2 L-Glutamate ⇌ NADPH + 2-Oxoglutarate + L-Glutamine + H+  (cytosol)
   Genes: poc:NCTC13071_02281

5. GLUN, EC 3.5.1.2, 3.5.1.38, 6.3.5.4
   H2O + L-Glutamine → NH3 + L-Glutamate  (cytosol)
   Genes: haxi:HAALTHF_04080n or poc:NCTC13071_01779 or peo:AS203_04420 or bvu:BVU_1414

6. Glutamate-Ammonia Ligase, EC 6.3.1.2
   ATP + NH3 + L-Glutamate → L-Glutamine + ADP + Phosphate + H+  (cytosol)
   Genes: peo:AS203_02015

7. Glucosamine--Fructose-6-Phosphate Aminotransferase (Isomerizing), EC 2.6.1.16
   L-Glutamine + D-fructose-6-phosphate ⇌ L-Glutamate + D-Glucosamine phosphate  (cytosol)
   Genes: pdt:Prede_1752

8. L-aspartate:L-glutamine amido-ligase (AMP-forming), EC 6.3.5.4
   H2O + ATP + L-Aspartate + L-Glutamine → PPi + AMP + L-Glutamate + 2 H+ + L-Asparagine  (cytosol)

9. ASNN, EC 3.5.1.1, 3.5.1.38
   L-Asparagine + H2O → NH3 + L-Aspartate  (cytosol)
   Genes: pmz:HMPREF0659_A6644

10. L-Aspartate ammonia-lyase, EC 3.5.1.38, 4.3.1.1
   L-Aspartate ⇌ NH3 + Fumarate  (cytosol)
   Genes: poc:NCTC13071_00709

Subsystem: Alanine, aspartate and glutamate metabolism